Reactions with no subsystem in Ignavibacterium album JCM 16511 (part 2 of 2)
Subsystem of KBase model GCF_000258405.1, a genome-scale metabolic model of Ignavibacterium album JCM 16511. It holds 203 reactions and 188 genes.

99. 8-methyl-trans-dec-2-enoyl-ACP:NAD+ oxidoreductase (A-specific), EC 1.3.1.0
   NADH + H+ + 8-methyl-trans-dec-2-enoyl-ACP -> NAD + 8-methyl-decanoyl-ACP  (cytosol)
   Genes: IALB_RS03745

100. 8-methyl-decanoyl-ACP:malonyl-[acyl-carrier-protein] C-acyltransferase (decarboxylating), EC 2.3.1.0
   Malonyl-acyl-carrierprotein- + 8-methyl-decanoyl-ACP -> CO2 + ACP + 10-methyl-3-oxo-dodecanoyl-ACP  (cytosol)
   Genes: IALB_RS04760 and IALB_RS09915 and IALB_RS02145 and IALB_RS09890

101. 10-methyl-3-oxo-dodecanoyl-ACP:NADP+ oxidoreductase, EC 1.1.1.0
   NADPH + H+ + 10-methyl-3-oxo-dodecanoyl-ACP <-> NADP + 10-methyl-3-hydroxy-dodecanoyl-ACP  (cytosol)
   Genes: IALB_RS15130 and IALB_RS02150 and IALB_RS07540 and IALB_RS09900 and IALB_RS11130 and IALB_RS00570 and IALB_RS06285

102. 10-methyl-3-hydroxy-dodecanoyl-ACP hydro-lyase, EC 4.2.1.0
   10-methyl-3-hydroxy-dodecanoyl-ACP -> H2O + 10-methyl-trans-dodec-2-enoyl-ACP  (cytosol)

103. 10-methyl-trans-dodec-2-enoyl-ACP:NAD+ oxidoreductase (A-specific), EC 1.3.1.0
   NADH + H+ + 10-methyl-trans-dodec-2-enoyl-ACP -> NAD + 10-methyl-dodecanoyl-ACP  (cytosol)
   Genes: IALB_RS03745

104. 10-methyl-dodecanoyl-ACP:malonyl-[acyl-carrier-protein] C-acyltransferase (decarboxylating), EC 2.3.1.0
   Malonyl-acyl-carrierprotein- + 10-methyl-dodecanoyl-ACP -> CO2 + ACP + 12-methyl-3-oxo-tetra-decanoyl-ACP  (cytosol)
   Genes: IALB_RS04760 and IALB_RS09915 and IALB_RS02145 and IALB_RS09890

105. 12-methyl-3-oxo-tetra-decanoyl-ACP:NADP+ oxidoreductase, EC 1.1.1.0
   NADPH + H+ + 12-methyl-3-oxo-tetra-decanoyl-ACP <-> NADP + 12-methyl-3-hydroxy-tetra-decanoyl-ACP  (cytosol)
   Genes: IALB_RS15130 and IALB_RS02150 and IALB_RS07540 and IALB_RS09900 and IALB_RS11130 and IALB_RS00570 and IALB_RS06285

106. 12-methyl-3-hydroxy-tetra-decanoyl-ACP hydro-lyase, EC 4.2.1.0
   12-methyl-3-hydroxy-tetra-decanoyl-ACP -> H2O + 12-methyl-trans-tetra-dec-2-enoyl-ACP  (cytosol)

107. 12-methyl-trans-tetra-dec-2-enoyl-ACP:NAD+ oxidoreductase (A-specific), EC 1.3.1.0
   NADH + H+ + 12-methyl-trans-tetra-dec-2-enoyl-ACP -> NAD + 12-methyl-tetra-decanoyl-ACP  (cytosol)
   Genes: IALB_RS03745

108. 12-methyl-tetra-decanoyl-ACP:malonyl-[acyl-carrier-protein] C-acyltransferase (decarboxylating), EC 2.3.1.0
   Malonyl-acyl-carrierprotein- + 12-methyl-tetra-decanoyl-ACP -> CO2 + ACP + 14-methyl-3-oxo-hexa-decanoyl-ACP  (cytosol)
   Genes: IALB_RS04760 and IALB_RS09915 and IALB_RS02145 and IALB_RS09890

109. 14-methyl-3-oxo-hexa-decanoyl-ACP:NADP+ oxidoreductase, EC 1.1.1.0
   NADPH + H+ + 14-methyl-3-oxo-hexa-decanoyl-ACP <-> NADP + 14-methyl-3-hydroxy-hexa-decanoyl-ACP  (cytosol)
   Genes: IALB_RS15130 and IALB_RS02150 and IALB_RS07540 and IALB_RS09900 and IALB_RS11130 and IALB_RS00570 and IALB_RS06285

110. 14-methyl-3-hydroxy-hexa-decanoyl-ACP hydro-lyase, EC 4.2.1.0
   14-methyl-3-hydroxy-hexa-decanoyl-ACP -> H2O + 14-methyl-trans-hexa-dec-2-enoyl-ACP  (cytosol)

111. 14-methyl-trans-hexa-dec-2-enoyl-ACP:NAD+ oxidoreductase (A-specific), EC 1.3.1.0
   NADH + H+ + 14-methyl-trans-hexa-dec-2-enoyl-ACP -> NAD + 14-methyl-hexa-decanoyl-ACP  (cytosol)
   Genes: IALB_RS03745

112. anteisoheptadecanoyl-lipoteichoic acid synthesis (n=24), linked, N-acetylglucosamine substituted, EC 2.7.8.-
   24 UDP-N-acetylglucosamine + Anteisoheptadecanoyllipoteichoic acid (n=24), linked, unsubstituted <-> 24 UDP + Anteisoheptadecanoyllipoteichoic acid (n=24), linked, N-acetyl-D-glucosamine  (cytosol)
   Genes: IALB_RS06955

113. citrate hydroxymutase, EC 4.2.1.3
   Citrate <-> Isocitrate  (cytosol)
   Genes: IALB_RS14225

114. DNA replication
   -> DNA replication  (cytosol)
   Genes: IALB_RS10125 and IALB_RS02915 and IALB_RS00010 and IALB_RS16445 and IALB_RS00025 and IALB_RS00005 and IALB_RS00030 and IALB_RS07725 and IALB_RS07730 and IALB_RS05295 and IALB_RS08840 and IALB_RS01830 and IALB_RS01585 and IALB_RS13755 and IALB_RS07685 and IALB_RS01705 and IALB_RS03740 and IALB_RS07795 and IALB_RS03235 and IALB_RS12990

115. aminopeptidase, EC 3.4.13.18
   H2O + gly-asp-L <-> Glycine + L-Aspartate  (cytosol)
   Genes: IALB_RS04665 or IALB_RS07445 or IALB_RS14620 or IALB_RS10710 or IALB_RS13050 or IALB_RS13050

116. Gly-Phe aminopeptidase, EC 3.4.11.2
   H2O + Gly-Phe <-> Glycine + L-Phenylalanine  (cytosol)
   Genes: IALB_RS04665 or IALB_RS07445 or IALB_RS14620 or IALB_RS10710 or IALB_RS13050 or IALB_RS13050

117. aminopeptidase, EC 3.4.13.18
   H2O + L-alanylglycine <-> Glycine + L-Alanine  (cytosol)
   Genes: IALB_RS04665 or IALB_RS07445 or IALB_RS14620 or IALB_RS10710 or IALB_RS13050 or IALB_RS13050

118. Gly-Try aminopeptidase, EC 3.4.11.2
   H2O + Gly-Tyr <-> Glycine + L-Tyrosine  (cytosol)
   Genes: IALB_RS04665 or IALB_RS07445 or IALB_RS14620 or IALB_RS10710 or IALB_RS13050 or IALB_RS13050

119. aminopeptidase, EC 3.4.13.18
   H2O + Gly-Gln <-> Glycine + L-Glutamine  (cytosol)
   Genes: IALB_RS04665 or IALB_RS07445 or IALB_RS14620 or IALB_RS10710 or IALB_RS13050 or IALB_RS13050

120. Gly-Cys aminopeptidase, EC 3.4.11.2
   H2O + Gly-Cys <-> Glycine + L-Cysteine  (cytosol)
   Genes: IALB_RS04665 or IALB_RS07445 or IALB_RS14620 or IALB_RS10710 or IALB_RS13050 or IALB_RS13050

121. methionyl aminopeptidase
   H2O + gly-glu-L <-> L-Glutamate + Glycine  (cytosol)
   Genes: IALB_RS04665 or IALB_RS07445 or IALB_RS14620 or IALB_RS10710 or IALB_RS13050 or IALB_RS13050

122. 10-Formyltetrahydrofolate:L-glutamate ligase (ADP-forming), EC 6.3.2.12, 6.3.2.17
   ATP + L-Glutamate + 10-Formyltetrahydrofolate -> ADP + Phosphate + H+ + 10-Formyl-THF-L-glutamate  (cytosol)
   Genes: IALB_RS08025

123. methionyl aminopeptidase
   H2O + ala-L-glu-L <-> L-Glutamate + L-Alanine  (cytosol)
   Genes: IALB_RS04665 or IALB_RS07445 or IALB_RS14620 or IALB_RS10710 or IALB_RS13050 or IALB_RS13050

124. 4-Hydroxy-L-glutamate:2-oxoglutarate aminotransferase, EC 2.6.1.23
   2-Oxoglutarate + 4-Hydroxy-L-glutamate <-> L-Glutamate + 4-Hydroxy-2-oxoglutarate  (cytosol)
   Genes: IALB_RS14265 and IALB_RS07055 and IALB_RS05345 and IALB_RS04430 and IALB_RS05375 and IALB_RS09255

125. gamma-glutamyltranspeptidase family protein, EC 2.3.2.2
   L-Glutamate + H+ + L-3-Cyanoalanine -> H2O + CO2 + gamma-Glutamyl-3-aminopropiononitrile  (cytosol)
   Genes: IALB_RS07700

126. methionyl aminopeptidase
   H2O + ala-L-Thr-L <-> L-Alanine + L-Threonine  (cytosol)
   Genes: IALB_RS04665 or IALB_RS07445 or IALB_RS14620 or IALB_RS10710 or IALB_RS13050 or IALB_RS13050

127. aminopeptidase, EC 3.4.13.18
   H2O + Ala-Gln <-> L-Alanine + L-Glutamine  (cytosol)
   Genes: IALB_RS04665 or IALB_RS07445 or IALB_RS14620 or IALB_RS10710 or IALB_RS13050 or IALB_RS13050

128. aminopeptidase, EC 3.4.13.18
   H2O + ala-L-asp-L <-> L-Alanine + L-Aspartate  (cytosol)
   Genes: IALB_RS04665 or IALB_RS07445 or IALB_RS14620 or IALB_RS10710 or IALB_RS13050 or IALB_RS13050

129. aminopeptidase, EC 3.4.13.18
   H2O + Ala-His <-> L-Alanine + L-Histidine  (cytosol)
   Genes: IALB_RS04665 or IALB_RS07445 or IALB_RS14620 or IALB_RS10710 or IALB_RS13050 or IALB_RS13050

130. methionyl aminopeptidase
   H2O + H+ + met-L-ala-L <-> L-Alanine + L-Methionine  (cytosol)
   Genes: IALB_RS04665 or IALB_RS07445 or IALB_RS14620 or IALB_RS10710 or IALB_RS13050 or IALB_RS13050

131. aminopeptidase, EC 3.4.13.18
   H2O + Gly-Met <-> Glycine + L-Methionine  (cytosol)
   Genes: IALB_RS04665 or IALB_RS07445 or IALB_RS14620 or IALB_RS10710 or IALB_RS13050 or IALB_RS13050

132. Gly-Leu aminopeptidase, EC 3.4.11.2
   H2O + Gly-Leu <-> Glycine + L-Leucine  (cytosol)
   Genes: IALB_RS04665 or IALB_RS07445 or IALB_RS14620 or IALB_RS10710 or IALB_RS13050 or IALB_RS13050

133. methionyl aminopeptidase
   H2O + gly-asn-L <-> Glycine + L-Asparagine  (cytosol)
   Genes: IALB_RS04665 or IALB_RS07445 or IALB_RS14620 or IALB_RS10710 or IALB_RS13050 or IALB_RS13050

134. L-phenylalanine,tetrahydrobiopterin:oxygen oxidoreductase(4-hydroxylating), EC 1.14.16.1
   O2 + L-Phenylalanine + Tetrahydrobiopterin -> L-Tyrosine + 4a-Hydroxytetrahydrobiopterin  (cytosol)
   Genes: IALB_RS06575

135. 4a-hydroxytetrahydrobiopterin hydro-lyase, EC 4.2.1.96
   4a-Hydroxytetrahydrobiopterin <-> H2O + Dihydrobiopterin  (cytosol)
   Genes: IALB_RS11180

136. NAD kinase (dTTP), EC 2.7.1.23
   NAD + TTP <-> NADP + H+ + dTDP  (cytosol)
   Genes: IALB_RS15190

137. palmitoyl-lipoteichoic acid synthesis (n=24), linked, N-acetylglucosamine substituted, EC 2.7.8.-
   24 UDP-N-acetylglucosamine + Palmitoyllipoteichoic acid (n=24), linked, unsubstituted <-> 24 UDP + Palmitoyllipoteichoic acid (n=24), linked, N-acetyl-D-glucosamine  (cytosol)
   Genes: IALB_RS06955

138. methionyl aminopeptidase
   H2O + gly-pro-L -> Glycine + L-Proline  (cytosol)
   Genes: IALB_RS04665 or IALB_RS07445 or IALB_RS14620 or IALB_RS10710 or IALB_RS13050 or IALB_RS13050

139. (S)-2-methylbutanoyl-CoA:oxygen 2,3-oxidoreductase, EC 1.3.99.2
   O2 + 2 2-Methylbutyryl-CoA <-> 2 H2O + 2 Tiglyl-CoA  (cytosol)
   Genes: IALB_RS11305 and IALB_RS00135 and IALB_RS09965 and IALB_RS07240

140. FACOAL150(anteiso), EC 6.2.1.3
   ATP + CoA + fa4 -> PPi + AMP + fa4coa  (cytosol)
   Genes: IALB_RS13370 and IALB_RS15510 and IALB_RS12325 and IALB_RS12365 and IALB_RS05320 and IALB_RS13255 and IALB_RS02135

141. pyruvate ferredoxin oxidoreductase, EC 1.2.7.1
   CO2 + Acetyl-CoA + H+ + Reducedferredoxin <-> CoA + Pyruvate + Oxidizedferredoxin  (cytosol)
   Genes: IALB_RS14590

142. anteisopentadecanoyl-lipoteichoic acid synthesis (n=24), linked, N-acetylglucosamine substituted, EC 2.7.8.-
   24 UDP-N-acetylglucosamine + Anteisopentadecanoyllipoteichoic acid (n=24), linked, unsubstituted <-> 24 UDP + Anteisopentadecanoyllipoteichoic acid (n=24), linked, N-acetyl-D-glucosamine  (cytosol)
   Genes: IALB_RS06955

143. NCAIR synthetase and NCAIR mutase
   ATP + H2CO3 + AIR -> ADP + Phosphate + H+ + 5'-Phosphoribosyl-4-carboxy-5-aminoimidazole  (cytosol)
   Genes: IALB_RS08555 and IALB_RS08560

144. 14-methyl-trans-pentadec-2-enoyl-ACP:NAD+ oxidoreductase (A-specific), EC 1.3.1.0
   NADH + H+ + 14-methyl-trans-pentadec-2-enoyl-ACP -> NAD + 14-methyl-pentadecanoyl-ACP  (cytosol)
   Genes: IALB_RS03745

145. Acetyl-CoA:carbon-dioxide ligase (ADP-forming), EC 6.4.1.2
   Acetyl-CoA + Carboxybiotin-carboxyl-carrier protein -> Malonyl-CoA + Holo-[carboxylase]  (cytosol)
   Genes: IALB_RS09520 and IALB_RS08720 and IALB_RS03715

146. 10-methyl-trans-undec-2-enoyl-ACP:NAD+ oxidoreductase (A-specific), EC 1.3.1.0
   NADH + H+ + 10-methyl-trans-undec-2-enoyl-ACP -> NAD + 10-methyl-undecanoyl-ACP  (cytosol)
   Genes: IALB_RS03745

147. 10-methyl-undecanoyl-ACP:malonyl-[acyl-carrier-protein] C-acyltransferase (decarboxylating), EC 2.3.1.0
   Malonyl-acyl-carrierprotein- + 10-methyl-undecanoyl-ACP -> CO2 + ACP + 12-methyl-3-oxo-tridecanoyl-ACP  (cytosol)
   Genes: IALB_RS04760 and IALB_RS09915 and IALB_RS02145 and IALB_RS09890

148. 12-methyl-3-oxo-tridecanoyl-ACP:NADP+ oxidoreductase, EC 1.1.1.0
   NADPH + H+ + 12-methyl-3-oxo-tridecanoyl-ACP <-> NADP + 12-methyl-3-hydroxy-tridecanoyl-ACP  (cytosol)
   Genes: IALB_RS15130 and IALB_RS02150 and IALB_RS07540 and IALB_RS09900 and IALB_RS11130 and IALB_RS00570 and IALB_RS06285

149. 6-methyl-trans-hept-2-enoyl-ACP:NAD+ oxidoreductase (A-specific), EC 1.3.1.0
   NADH + H+ + 6-methyl-trans-hept-2-enoyl-ACP -> NAD + 6-methyl-heptanoyl-ACP  (cytosol)
   Genes: IALB_RS03745

150. 6-methyl-heptanoyl-ACP:malonyl-[acyl-carrier-protein] C-acyltransferase (decarboxylating), EC 2.3.1.0
   Malonyl-acyl-carrierprotein- + 6-methyl-heptanoyl-ACP -> CO2 + ACP + 8-methyl-3-oxo-nonanoyl-ACP  (cytosol)
   Genes: IALB_RS04760 and IALB_RS09915 and IALB_RS02145 and IALB_RS09890

151. 8-methyl-3-oxo-nonanoyl-ACP:NADP+ oxidoreductase, EC 1.1.1.0
   NADPH + H+ + 8-methyl-3-oxo-nonanoyl-ACP <-> NADP + 8-methyl-3-hydroxy-nonanoyl-ACP  (cytosol)
   Genes: IALB_RS15130 and IALB_RS02150 and IALB_RS07540 and IALB_RS09900 and IALB_RS11130 and IALB_RS00570 and IALB_RS06285

152. guanylate kinase (GMP:dATP)
   H+ + dATP + GMP <-> GDP + dADP  (cytosol)
   Genes: IALB_RS03490

153. RNA transcription
   -> RNA transcription  (cytosol)
   Genes: IALB_RS03870 and IALB_RS13630 and IALB_RS04725 and IALB_RS04520 and IALB_RS09885 and IALB_RS04690 and IALB_RS15560 and IALB_RS08455 and IALB_RS04525 and IALB_RS03145

154. Ferrocytochrome-c:oxygen oxidoreductase, EC 1.7.2.1, 1.9.3.1
   O2 + 4 H+ + 4 Cytochrome c2+ <-> 2 H2O + 4 Cytochrome c3+  (cytosol)
   Genes: IALB_RS06900 or IALB_RS03595 or IALB_RS06885 or IALB_RS03585 or IALB_RS03585 or IALB_RS06890

155. aminopeptidase, EC 3.4.13.18
   H2O + Ala-Leu -> L-Alanine + L-Leucine  (cytosol)
   Genes: IALB_RS04665 or IALB_RS07445 or IALB_RS14620 or IALB_RS10710 or IALB_RS13050 or IALB_RS13050

156. FACOAL170(anteiso), EC 6.2.1.3
   ATP + CoA + fa12 -> PPi + AMP + fa12coa  (cytosol)
   Genes: IALB_RS13370 and IALB_RS15510 and IALB_RS12325 and IALB_RS12365 and IALB_RS05320 and IALB_RS13255 and IALB_RS02135

157. Protein biosynthesis
   -> Protein biosynthesis  (cytosol)
   Genes: IALB_RS04615 and IALB_RS04680 and IALB_RS02245 and IALB_RS02920 and IALB_RS11370 and IALB_RS03440 and IALB_RS10585 and IALB_RS04555 and IALB_RS03435 and IALB_RS04630 and IALB_RS11840 and IALB_RS04535 and IALB_RS01850 and IALB_RS04645 and IALB_RS11075 and IALB_RS13100 and IALB_RS07100 and IALB_RS04635 and IALB_RS07115 and IALB_RS04570 and IALB_RS08680 and IALB_RS08795 and IALB_RS04580 and IALB_RS04530 and IALB_RS02685 and IALB_RS02925 and IALB_RS04650 and IALB_RS04595 and IALB_RS10685 and IALB_RS07720 and IALB_RS04605 and IALB_RS07745 and IALB_RS04610 and IALB_RS04585 and IALB_RS03855 and IALB_RS04625 and IALB_RS04600 and IALB_RS09320 and IALB_RS04510 and IALB_RS02910 and IALB_RS03430 and IALB_RS04550 and IALB_RS04675 and IALB_RS02310 and IALB_RS04515 and IALB_RS01755 and IALB_RS04685 and IALB_RS00170 and IALB_RS15835 and IALB_RS04350 and IALB_RS04620 and IALB_RS10440 and IALB_RS00785 and IALB_RS11940 and IALB_RS07120 and IALB_RS02330 and IALB_RS04655 and IALB_RS04505 and IALB_RS04565 and IALB_RS04590 and IALB_RS04560 and IALB_RS13110 and IALB_RS07110 and IALB_RS07125 and IALB_RS04480 and IALB_RS04575 and IALB_RS10590 and IALB_RS03875 and IALB_RS03170 and IALB_RS02945 and IALB_RS04695 and IALB_RS10160

158. ATP:D-fructose 6-phosphotransferase, EC 2.7.1.1, 2.7.1.4
   ATP + D-Fructose <-> ADP + H+ + D-fructose-6-phosphate  (cytosol)
   Genes: IALB_RS00160

159. D-glucose-6-phosphate aldose-ketose-isomerase, EC 5.3.1.9
   D-glucose-6-phosphate <-> D-fructose-6-phosphate  (cytosol)
   Genes: IALB_RS08600 or (IALB_RS09765 and IALB_RS13335)

160. citrate oxaloacetate-lyase (forming acetate from the pro-S carboxymethyl group of citrate), EC 4.1.3.6
   Citrate <-> Acetate + Oxaloacetate  (cytosol)
   Genes: IALB_RS05705 or IALB_RS05700

161. 3-Oxooctodecanoyl-ACP:malonyl-[acyl-carrier-protein] C-acyltransferase (decarboxylating), EC 2.3.1.0
   hexadecanoyl-acp + Malonyl-acyl-carrierprotein- -> CO2 + ACP + 3-Oxooctodecanoyl-ACP  (cytosol)
   Genes: IALB_RS04760 and IALB_RS09915 and IALB_RS02145 and IALB_RS09890

162. 3-Hydroxyoctodecanoyl-ACP:NADP+ oxidoreductase, EC 1.1.1.0
   NADPH + H+ + 3-Oxooctodecanoyl-ACP <-> NADP + 3-Hydroxyoctodecanoyl-ACP  (cytosol)
   Genes: IALB_RS15130 and IALB_RS02150 and IALB_RS07540 and IALB_RS09900 and IALB_RS11130 and IALB_RS00570 and IALB_RS06285

163. isopentadecanoyl-lipoteichoic acid synthesis (n=24), linked, N-acetylglucosamine substituted, EC 2.7.8.-
   24 UDP-N-acetylglucosamine + Isopentadecanoyllipoteichoic acid (n=24), linked, unsubstituted <-> 24 UDP + Isopentadecanoyllipoteichoic acid (n=24), linked, N-acetyl-D-glucosamine  (cytosol)
   Genes: IALB_RS06955

164. rxn04132
   H2O + 5-Hydroxyisourate -> CO2 + H+ + (R)-Allantoin  (cytosol)

165. isoheptadecanoyl-lipoteichoic acid synthesis (n=24), linked, N-acetylglucosamine substituted, EC 2.7.8.-
   24 UDP-N-acetylglucosamine + Isoheptadecanoyllipoteichoic acid (n=24), linked, unsubstituted <-> 24 UDP + Isoheptadecanoyllipoteichoic acid (n=24), linked, N-acetyl-D-glucosamine  (cytosol)
   Genes: IALB_RS06955

166. FACOAL140(ISO), EC 6.2.1.3
   ATP + CoA + fa1 -> PPi + AMP + fa1coa  (cytosol)
   Genes: IALB_RS13370 and IALB_RS15510 and IALB_RS12325 and IALB_RS12365 and IALB_RS05320 and IALB_RS13255 and IALB_RS02135

167. beta-glucosidase (methyl-alpha-D-glucoside), EC 3.2.1.21
   H2O + alpha-Methyl-D-glucoside <-> D-Glucose + Methanol  (cytosol)
   Genes: IALB_RS12785 and IALB_RS12860

168. beta-glucosidase, EC 3.2.1.21
   H2O + beta-Methylglucoside <-> D-Glucose + Methanol  (cytosol)
   Genes: IALB_RS12785 and IALB_RS12860

169. 4-methyl-trans-pent-2-enoyl-ACP:NAD+ oxidoreductase (A-specific), EC 1.3.1.0
   NADH + H+ + 4-methyl-trans-pent-2-enoyl-ACP -> NAD + 4-methyl-pentanoyl-ACP  (cytosol)
   Genes: IALB_RS03745

170. 4-methyl-pentanoyl-ACP:malonyl-[acyl-carrier-protein] C-acyltransferase (decarboxylating), EC 2.3.1.0
   Malonyl-acyl-carrierprotein- + 4-methyl-pentanoyl-ACP -> CO2 + ACP + 6-methyl-3-oxo-heptanoyl-ACP  (cytosol)
   Genes: IALB_RS04760 and IALB_RS09915 and IALB_RS02145 and IALB_RS09890

171. 6-methyl-3-oxo-heptanoyl-ACP:NADP+ oxidoreductase, EC 1.1.1.0
   NADPH + H+ + 6-methyl-3-oxo-heptanoyl-ACP <-> NADP + 6-methyl-3-hydroxy-heptanoyl-ACP  (cytosol)
   Genes: IALB_RS15130 and IALB_RS02150 and IALB_RS07540 and IALB_RS09900 and IALB_RS11130 and IALB_RS00570 and IALB_RS06285

172. 12-methyl-trans-tridec-2-enoyl-ACP:NAD+ oxidoreductase (A-specific), EC 1.3.1.0
   NADH + H+ + 12-methyl-trans-tridec-2-enoyl-ACP -> NAD + 12-methyl-tridecanoyl-ACP  (cytosol)
   Genes: IALB_RS03745

173. 12-methyl-tridecanoyl-ACP:malonyl-[acyl-carrier-protein] C-acyltransferase (decarboxylating), EC 2.3.1.0
   Malonyl-acyl-carrierprotein- + 12-methyl-tridecanoyl-ACP -> CO2 + ACP + 14-methyl-3-oxo-pentadecanoyl-ACP  (cytosol)
   Genes: IALB_RS04760 and IALB_RS09915 and IALB_RS02145 and IALB_RS09890

174. 14-methyl-3-oxo-pentadecanoyl-ACP:NADP+ oxidoreductase, EC 1.1.1.0
   NADPH + H+ + 14-methyl-3-oxo-pentadecanoyl-ACP <-> NADP + 14-methyl-3-hydroxy-pentadecanoyl-ACP  (cytosol)
   Genes: IALB_RS15130 and IALB_RS02150 and IALB_RS07540 and IALB_RS09900 and IALB_RS11130 and IALB_RS00570 and IALB_RS06285

175. Glycerone phosphate phosphohydrolase (alkaline optimum), EC 3.1.3.1, 3.1.3.2
   H2O + Glycerone-phosphate -> Phosphate + Glycerone  (cytosol)
   Genes: IALB_RS14170 and IALB_RS14490 and IALB_RS08270

176. glycerol-3-phosphate: acyl-coa acyltransferase (16:0), EC 2.3.1.15
   H+ + Glycerol-3-phosphate + Palmitoyl-CoA -> CoA + 1-hexadecanoyl-sn-glycerol 3-phosphate  (cytosol)
   Genes: IALB_RS07345 and IALB_RS09920 and IALB_RS15295

177. palmitoyl-1-acylglycerol-3-phosphate O-acyltransferase, EC 2.3.1.51
   Palmitoyl-CoA + 1-hexadecanoyl-sn-glycerol 3-phosphate -> CoA + 1,2-dihexadecanoyl-sn-glycerol 3-phosphate  (cytosol)
   Genes: IALB_RS10165

178. FACOAL170(ISO), EC 6.2.1.3
   ATP + CoA + fa11 -> PPi + AMP + fa11coa  (cytosol)
   Genes: IALB_RS15510 and IALB_RS02135 and IALB_RS12325 and IALB_RS12365 and IALB_RS05320 and IALB_RS13255 and IALB_RS13370

179. stearoyl-lipoteichoic acid synthesis (n=24), linked, N-acetylglucosamine substituted, EC 2.7.8.-
   24 UDP-N-acetylglucosamine + Stearoyllipoteichoic acid (n=24), linked, unsubstituted <-> 24 UDP + Stearoyllipoteichoic acid (n=24), linked, N-acetyl-D-glucosamine  (cytosol)
   Genes: IALB_RS06955

180. FACOAL150(ISO), EC 6.2.1.3
   ATP + CoA + fa3 -> PPi + AMP + fa3coa  (cytosol)
   Genes: IALB_RS13370 and IALB_RS15510 and IALB_RS12325 and IALB_RS12365 and IALB_RS05320 and IALB_RS13255 and IALB_RS02135

181. Dihydrolipoamide:NAD+ oxidoreductase, EC 1.8.1.4
   NAD + Dihydrolipoamide <-> NADH + H+ + Lipoamide  (cytosol)
   Genes: IALB_RS08215 or IALB_RS08215 or IALB_RS14755

182. isohexadecanoyl-lipoteichoic acid synthesis (n=24), linked, N-acetylglucosamine substituted, EC 2.7.8.-
   24 UDP-N-acetylglucosamine + Isohexadecanoyllipoteichoic acid (n=24), linked, unsubstituted <-> 24 UDP + Isohexadecanoyllipoteichoic acid (n=24), linked, N-acetyl-D-glucosamine  (cytosol)
   Genes: IALB_RS06955

183. 8-methyl-trans-non-2-enoyl-ACP:NAD+ oxidoreductase (A-specific), EC 1.3.1.0
   NADH + H+ + 8-methyl-trans-non-2-enoyl-ACP -> NAD + 8-methyl-nonanoyl-ACP  (cytosol)
   Genes: IALB_RS03745

184. 8-methyl-nonanoyl-ACP:malonyl-[acyl-carrier-protein] C-acyltransferase (decarboxylating), EC 2.3.1.0
   Malonyl-acyl-carrierprotein- + 8-methyl-nonanoyl-ACP -> CO2 + ACP + 10-methyl-3-oxo-undecanoyl-ACP  (cytosol)
   Genes: IALB_RS04760 and IALB_RS09915 and IALB_RS02145 and IALB_RS09890

185. 10-methyl-3-oxo-undecanoyl-ACP:NADP+ oxidoreductase, EC 1.1.1.0
   NADPH + H+ + 10-methyl-3-oxo-undecanoyl-ACP <-> NADP + 10-methyl-3-hydroxy-undecanoyl-ACP  (cytosol)
   Genes: IALB_RS15130 and IALB_RS02150 and IALB_RS07540 and IALB_RS09900 and IALB_RS11130 and IALB_RS00570 and IALB_RS06285

186. 1,4-alpha-glucan-branching enzyme
   Phosphate + Glycogen <-> Glucose-1-phosphate + glycogen(n-1)  (cytosol)
   Genes: IALB_RS14165

187. rxn04133
   H2O + 5-Hydroxyisourate -> CO2 + H+ + Allantoin  (cytosol)

188. Nitrogen:(NAD) oxidoreductase (N2O-forming), EC 1.7.99.6
   NADH + H+ + Nitrous oxide -> H2O + NAD + N2  (cytosol)
   Genes: IALB_RS04225

189. myristoyl-lipoteichoic acid synthesis (n=24), linked, N-acetylglucosamine substituted, EC 2.7.8.-
   24 UDP-N-acetylglucosamine + Myristoyllipoteichoic acid (n=24), linked, unsubstituted <-> 24 UDP + Myristoyllipoteichoic acid (n=24), linked, N-acetyl-D-glucosamine  (cytosol)
   Genes: IALB_RS06955

190. protein-dithiol:NADP+ oxidoreductase, EC 1.8.1.8
   NADP + Protein dithiol <-> NADPH + H+ + Protein disulfide  (cytosol)
   Genes: IALB_RS07425

191. trans-Octodec-2-enoyl-ACP:NAD+ oxidoreductase (A-specific), EC 1.3.1.0
   NADH + H+ + trans-Octodec-2-enoyl-ACP -> NAD + Octodecanoyl-ACP  (cytosol)
   Genes: IALB_RS03745

192. isotetradecanoyl-lipoteichoic acid synthesis (n=24), linked, N-acetylglucosamine substituted, EC 2.7.8.-
   24 UDP-N-acetylglucosamine + Isotetradecanoyllipoteichoic acid (n=24), linked, unsubstituted <-> 24 UDP + Isotetradecanoyllipoteichoic acid (n=24), linked, N-acetyl-D-glucosamine  (cytosol)
   Genes: IALB_RS06955

193. stearoyl-cardiolipin synthase
   2 Phosphatidylglycerol dioctadecanoyl -> Glycerol + Stearoylcardiolipin (B. subtilis)  (cytosol)

194. 2-octaprenylphenol hydroxylase
   O2 + 2 2-Octaprenylphenol -> 2 2-Octaprenyl-6-hydroxyphenol  (cytosol)

195. 2-octaprenyl-6-methoxyphenol hydroxylase
   O2 + 2-Octaprenyl-6-methoxyphenol -> H2O + 2-Octaprenyl-6-methoxy-1,4-benzoquinone  (cytosol)

196. Adenosine 3',5'-bisphosphate 3'-phosphohydrolase, EC 3.1.3.7
   H2O + Adenosine 3-5-bisphosphate -> Phosphate + AMP  (cytosol)

197. 2-Methylpropanoyl-CoA CoA-carbonylmutase, EC 5.4.99.13
   Butyryl-CoA -> Isobutyryl-CoA  (cytosol)

198. 2-Methylpropanoyl-CoA:oxygen 2,3-oxidoreductase, EC 1.3.99.2
   O2 + 2 Isobutyryl-CoA -> 2 H2O + 2 Methacrylyl-CoA  (cytosol)
   Genes: IALB_RS09965 and IALB_RS11305 and IALB_RS00135 and IALB_RS07240

199. Spermidine synthase
   S-Adenosyl-L-methionine + Putrescine -> CO2 + 5-Methylthioadenosine + Spermidine  (cytosol)

200. L-Arginine,NADPH:oxygen oxidoreductase (nitric-oxide-forming), EC 1.14.13.39
   2 H2O + NADP + H+ + 2 Citrulline + 2 NO -> NADPH + 3 O2 + 2 L-Arginine  (cytosol)

201. rxn12008, EC 2.5.1.-
   Isopentenyldiphosphate + all-trans-Heptaprenyl diphosphate -> PPi + H+ + Farnesylfarnesylgeraniol  (cytosol)

202. peptide-methionine:thioredoxin-disulfide S-oxidoreductase, EC 1.8.4.12
   H2O + trdox + Peptide-L-methionine <-> trdrd + Peptide-L-methionine (R)-S-oxide  (cytosol)
   Genes: IALB_RS15525

203. hydrogen peroxide reductase (thioredoxin), EC 1.11.1.-
   H2O2 + trdrd -> 2 H2O + trdox  (cytosol)
   Genes: IALB_RS03750 and IALB_RS14985 and IALB_RS15675